Sulfur metabolism in Myxococcus fulvus (strain ATCC BAA-855 / HW-1)
Subsystem of Path2Models BMID000000142005, a genome-scale metabolic model of Myxococcus fulvus (strain ATCC BAA-855 / HW-1). It holds 11 reactions and 23 genes.
The model assigns no subsystems; reactions are grouped by the KEGG pathway of their KEGG reaction, so a group may be only a fragment of its pathway. Arrows are two-way because the pipeline did not curate directions.

1. O3-acetyl-L-serine:hydrogen-sulfide 2-amino-2-carboxyethyltransferase, EC 2.5.1.47, 2.5.1.49, 2.5.1.65, 4.2.99.8
   acetate + L-cysteine zwitterion <-> O-acetyl-L-serine zwitterion + hydrogen sulfide  (intracellular)
   Genes: LILAB_00885 or LILAB_03750 or LILAB_29010 or MetaCyc_GJEO_173_MONOMER or MetaCyc_GJEO_745_MONOMER or MetaCyc_GJEO_5802_MONOMER

2. acetyl-CoA:L-serine O-acetyltransferase, EC 2.3.1.30
   CoA + O-acetyl-L-serine zwitterion <-> acetyl-CoA(4-) + L-serine  (intracellular)
   Genes: LILAB_00880 or LILAB_24085 or MetaCyc_GJEO_172_MONOMER

3. hydrogen-sulfide:NADP+ oxidoreductase, EC 1.8.1.2, 1.8.2.2
   3 H2O + 3 NADP(+) + hydrogen sulfide <-> 3 H(+) + 3 NADPH + HSO(3)(-)  (intracellular)
   Genes: LILAB_19370 or LILAB_19375 or MetaCyc_GJEO_3871_MONOMER or MetaCyc_GJEO_3872_MONOMER

4. adenosine 3',5'-bisphosphate,sulfite:oxidized-thioredoxin oxidoreductase (3'-phosphoadenosine-5'-phosphosulfate -forming), EC 1.8.4.8
   H(+) + thioredoxin disulfide + adenosine 3',5'-bisphosphate + HSO(3)(-) <-> thioredoxin + 3'-phosphoadenosine-5'-phosphosulfate  (intracellular)
   Genes: LILAB_19400 or MetaCyc_GJEO_3871_MONOMER

5. ATP:adenylylsulfate 3'-phosphotransferase, EC 2.7.1.25
   H(+) + 3'-phosphoadenosine-5'-phosphosulfate + ADP <-> adenosine 5'-phosphosulfate + ATP  (intracellular)
   Genes: LILAB_19380 or LILAB_25180 or LILAB_28490 or LILAB_19545 or MetaCyc_GJEO_5036_MONOMER or MetaCyc_GJEO_5702_MONOMER

6. ATP:sulfate adenylyltransferase, EC 2.7.7.4
   H(+) + ATP + sulfate <-> diphosphate(3-) + adenosine 5'-phosphosulfate  (intracellular)
   Genes: LILAB_19380 or LILAB_19385 or MetaCyc_GJEO_3873_MONOMER or MetaCyc_GJEO_3874_MONOMER

7. 3'-Phospho-5'-adenylyl sulfate 3'-phosphohydrolase, EC 3.1.3.7
   H2O + 3'-phosphoadenosine-5'-phosphosulfate <-> adenosine 5'-phosphosulfate + phosphate  (intracellular)
   Genes: LILAB_19545 or LILAB_19380 or LILAB_25180 or LILAB_28490

8. ADP:sulfate adenylyltransferase, EC 2.7.7.5
   H(+) + sulfate + ADP <-> adenosine 5'-phosphosulfate + phosphate  (intracellular)
   Genes: LILAB_19380 or LILAB_19385

9. Adenylylsulfate sulfohydrolase, EC 3.6.2.1
   H2O + adenosine 5'-phosphosulfate <-> 2 H(+) + AMP + sulfate  (intracellular)
   Genes: LILAB_19380 or LILAB_19385

10. Hydrogen-sulfide:ferredoxin oxidoreductase, EC 1.8.7.1
   8 H(+) + 3 reduced ferredoxin + HSO(3)(-) <-> 3 oxidized ferredoxin + 3 H2O + hydrogen sulfide  (intracellular)
   Genes: LILAB_19370 or LILAB_19375 or MetaCyc_GJEO_3871_MONOMER

11. hydrogen-sulfide:acceptor oxidoreductase, EC 1.8.99.1
   3 H2O + hydrogen sulfide + an oxidized electron acceptor <-> 6 H(+) + AH2 + HSO(3)(-)  (intracellular)
   Genes: LILAB_19370 or LILAB_19375 or MetaCyc_GJEO_3871_MONOMER